One subsystem of AGORA 1.03 Methylobacterium mesophilicum SR1.6/6, a genome-scale metabolic model of Methylobacterium mesophilicum SR1.6/6: 10 reactions and 13 genes.

1. 1,4-beta-D-Glucan glucohydrolase, EC 3.2.1.21, 3.2.1.74
   cellobiose + H2O => 2 D-glucose  (cytosol)
   Genes: g.32388.CDS.2867

2. 1,4-beta-D-Glucan glucohydrolase, reversible
   cellobiose + H2O <=> 2 beta D-glucose  (cytosol)
   Genes: g.32388.CDS.2867

3. glycogen synthase (ADPGlc), EC 2.4.1.21
   ADP alpha-D-glucoside(2-) => ADP + Glycogen + H+  (cytosol)
   Genes: g.32388.CDS.5917

4. glycogen phosphorylase
   Glycogen + phosphate => D-Glucose 1-phosphate  (cytosol)
   Genes: g.32388.CDS.5627

5. Glucose-1-phosphate cytidylyltransferase (EC 2.7.7.33)
   CTP + D-Glucose 1-phosphate + H+ <=> CDPglucose + Diphosphate  (cytosol)
   Genes: g.32388.CDS.5810

6. alpha,alpha-trehalose-phosphate synthase (UDP-forming), EC 2.4.1.15
   D-Glucose 6-phosphate + UDPglucose => H+ + alpha,alpha-Trehalose 6-phosphate + UDP  (cytosol)
   Genes: g.32388.CDS.5936

7. trehalose-phosphatase, EC 3.1.3.12
   H2O + alpha,alpha-Trehalose 6-phosphate => phosphate + Trehalose  (cytosol)
   Genes: g.32388.CDS.121

8. maltose trehalose isomerase, EC 5.4.99.16
   Trehalose <=> Maltose  (cytosol)
   Genes: (g.32388.CDS.5143 or g.32388.CDS.572) or (g.32388.CDS.670 or g.32388.CDS.4922)

9. Alpha-Glucosidase, EC 3.2.1.20
   H2O + Maltose => 2 D-glucose  (cytosol)
   Genes: g.32388.CDS.5516

10. maltose O-acetyltransferase, EC 2.3.1.79
   Acetyl-CoA + Maltose <=> Acetyl-maltose + CoA  (cytosol)
   Genes: g.32388.CDS.5023 or g.32388.CDS.3534

Subsystem: Starch and sucrose metabolism